A KEGG organism pathway
Organism: Cytobacillus gottheilii (Prokaryotes > Bacteria > Bacilli > Cytobacillus)
Derived from the reference map by orthology, which does not show that the pathway is active here.
Only part of this genome's gene assignments is listed here. (part 2 of 7)

[Reaction sequence 9]
(4) (2S,4S)-4-Hydroxy-2,3,4,5-tetrahydrodipicolinate <=> 2,3,4,5-Tetrahydrodipicolinate. 2,3,4,5-Tetrahydrodipicolinate + NAD+ + H2O <=> (2S,4S)-4-Hydroxy-2,3,4,5-tetrahydrodipicolinate + NADH + H+ (R04198, EC 1.17.1.8). Catalysed by 4-hydroxy-tetrahydrodipicolinate reductase: J1899_14065. Alternatively: 2,3,4,5-Tetrahydrodipicolinate + NADP+ + H2O <=> (2S,4S)-4-Hydroxy-2,3,4,5-tetrahydrodipicolinate + NADPH + H+ (R04199, EC 1.17.1.8). Catalysed by 4-hydroxy-tetrahydrodipicolinate reductase: J1899_14065.
(5) 2,3,4,5-Tetrahydrodipicolinate <=> N-Acetyl-L-2-amino-6-oxopimelate. 2,3,4,5-Tetrahydrodipicolinate + Acetyl-CoA + H2O <=> N-Acetyl-L-2-amino-6-oxopimelate + CoA (R04364, EC 2.3.1.89). Catalysed by tetrahydrodipicolinate N-acetyltransferase: dapD (J1899_08760).
(6) N-Acetyl-L-2-amino-6-oxopimelate <=> N6-Acetyl-LL-2,6-diaminoheptanedioate. N6-Acetyl-LL-2,6-diaminoheptanedioate + 2-Oxoglutarate <=> N-Acetyl-L-2-amino-6-oxopimelate + L-Glutamate (R04467, EC 2.6.1.-). Catalysed by aminotransferase: J1899_08665.
(7) N6-Acetyl-LL-2,6-diaminoheptanedioate <=> LL-2,6-Diaminoheptanedioate. N6-Acetyl-LL-2,6-diaminoheptanedioate + H2O <=> Acetate + LL-2,6-Diaminoheptanedioate (R02733, EC 3.5.1.47). Catalysed by N-acetyldiaminopimelate deacetylase: J1899_08765.
(8) LL-2,6-Diaminoheptanedioate <=> meso-2,6-Diaminoheptanedioate (R02735, EC 5.1.1.7). Catalysed by diaminopimelate epimerase: J1899_13265.
(9) meso-2,6-Diaminoheptanedioate <=> L-Lysine. meso-2,6-Diaminoheptanedioate <=> L-Lysine + CO2 (R00451, EC 4.1.1.20). Catalysed by diaminopimelate decarboxylase: lysA (J1899_14460).

[Reaction sequence 10]
(1) GTP <=> 2,5-Diamino-6-(5-phospho-D-ribosylamino)pyrimidin-4(3H)-one. GTP + 4 H2O <=> Formate + 2,5-Diamino-6-(5-phospho-D-ribosylamino)pyrimidin-4(3H)-one + 2 Orthophosphate (R00425, EC 3.5.4.25). Catalysed by 3,4-dihydroxy 2-butanone 4-phosphate synthase / GTP cyclohydrolase II: J1899_17910.
(2) 2,5-Diamino-6-(5-phospho-D-ribosylamino)pyrimidin-4(3H)-one <=> 5-Amino-6-(5'-phosphoribosylamino)uracil. 2,5-Diamino-6-(5-phospho-D-ribosylamino)pyrimidin-4(3H)-one + H2O <=> 5-Amino-6-(5'-phosphoribosylamino)uracil + Ammonia (R03459, EC 3.5.4.26). Catalysed by diaminohydroxyphosphoribosylaminopyrimidine deaminase / 5-amino-6-(5-phosphoribosylamino)uracil reductase: ribD (J1899_17920).
(3) 5-Amino-6-(5'-phosphoribosylamino)uracil <=> 5-Amino-6-(5'-phospho-D-ribitylamino)uracil. 5-Amino-6-(5'-phospho-D-ribitylamino)uracil + NADP+ <=> 5-Amino-6-(5'-phosphoribosylamino)uracil + NADPH + H+ (R03458, EC 1.1.1.193). Catalysed by diaminohydroxyphosphoribosylaminopyrimidine deaminase / 5-amino-6-(5-phosphoribosylamino)uracil reductase: ribD.
(4) 5-Amino-6-(5'-phospho-D-ribitylamino)uracil <=> 5-Amino-6-(1-D-ribitylamino)uracil. 5-Amino-6-(5'-phospho-D-ribitylamino)uracil + H2O <=> 5-Amino-6-(1-D-ribitylamino)uracil + Orthophosphate (R07280, EC 3.1.3.104). Catalysed by 5-amino-6-(5-phospho-D-ribitylamino)uracil phosphatase: J1899_07355, J1899_12710.
(5) New starting compound: D-Ribulose 5-phosphate <=> L-3,4-Dihydroxybutan-2-one 4-phosphate. D-Ribulose 5-phosphate <=> L-3,4-Dihydroxybutan-2-one 4-phosphate + Formate (R07281, EC 4.1.99.12). Catalysed by 3,4-dihydroxy 2-butanone 4-phosphate synthase / GTP cyclohydrolase II: J1899_17910.
(6) 5-Amino-6-(1-D-ribitylamino)uracil + L-3,4-Dihydroxybutan-2-one 4-phosphate <=> 6,7-Dimethyl-8-(D-ribityl)lumazine. 5-Amino-6-(1-D-ribitylamino)uracil + L-3,4-Dihydroxybutan-2-one 4-phosphate <=> 6,7-Dimethyl-8-(D-ribityl)lumazine + 2 H2O + Orthophosphate (R04457, EC 2.5.1.78). Catalysed by 6,7-dimethyl-8-ribityllumazine synthase: J1899_17905.
(7) 6,7-Dimethyl-8-(D-ribityl)lumazine <=> Riboflavin. 2 6,7-Dimethyl-8-(D-ribityl)lumazine <=> Riboflavin + 5-Amino-6-(1-D-ribitylamino)uracil (R00066, EC 2.5.1.9). Catalysed by riboflavin synthase: ribE (J1899_17915).
(8) Riboflavin <=> FMN. ATP + Riboflavin <=> ADP + FMN (R00549, EC 2.7.1.26). Catalysed by riboflavin kinase / FMN adenylyltransferase: ribF (J1899_09915).
(9) FMN <=> FAD. ATP + FMN <=> Diphosphate + FAD (R00161, EC 2.7.7.2). Catalysed by riboflavin kinase / FMN adenylyltransferase: ribF.

[Reaction sequence 11]
(1) Oxaloacetate <=> Phosphoenolpyruvate. ATP + Oxaloacetate <=> ADP + Phosphoenolpyruvate + CO2 (R00341, EC 4.1.1.49). Catalysed by phosphoenolpyruvate carboxykinase (ATP): pckA (J1899_17545).
(2) Phosphoenolpyruvate <=> 2-Phospho-D-glycerate. Reaction R00658 (eno), as in step 9 of reaction sequence 7.
(3) 2-Phospho-D-glycerate <=> 3-Phospho-D-glycerate. Reaction R01518 (J1899_01295, J1899_04440, J1899_14665, J1899_19500), as in step 8 of reaction sequence 7.
(4) 3-Phospho-D-glycerate <=> 3-Phospho-D-glyceroyl phosphate. Reaction R01512 (J1899_19510), as in step 7 of reaction sequence 7.
(5) 3-Phospho-D-glyceroyl phosphate <=> D-Glyceraldehyde 3-phosphate. Reaction R01061 (gap, J1899_16725), as in step 6 of reaction sequence 7. Alternatively: Reaction R01063 (J1899_16725), as in step 6 of reaction sequence 7.
(6) D-Glyceraldehyde 3-phosphate <=> Glycerone phosphate. Reaction R01015 (J1899_19505), as in step 5 of reaction sequence 7.
(7) Glycerone phosphate + D-Glyceraldehyde 3-phosphate <=> D-Fructose 1,6-bisphosphate. Reaction R01068 (J1899_02290, J1899_21045), as in step 4 of reaction sequence 7.
(8) D-Fructose 1,6-bisphosphate <=> D-Fructose 6-phosphate. D-Fructose 1,6-bisphosphate + H2O <=> D-Fructose 6-phosphate + Orthophosphate (R00762, EC 3.1.3.11). Catalysed by fructose-1,6-bisphosphatase II: glpX (J1899_21030).

[Reaction sequence 12]
(1) Chorismate <=> Isochorismate (R01717, EC 5.4.4.2). Catalysed by menaquinone-specific isochorismate synthase: J1899_17660.
(2) Isochorismate <=> 2-Succinyl-5-enolpyruvyl-6-hydroxy-3-cyclohexene-1-carboxylate. Isochorismate + 2-Oxoglutarate <=> 2-Succinyl-5-enolpyruvyl-6-hydroxy-3-cyclohexene-1-carboxylate + CO2 (R08165, EC 2.2.1.9). Catalysed by 2-succinyl-5-enolpyruvyl-6-hydroxy-3-cyclohexene-1-carboxylate synthase: menD (J1899_17655).
(3) 2-Succinyl-5-enolpyruvyl-6-hydroxy-3-cyclohexene-1-carboxylate <=> (1R,6R)-6-Hydroxy-2-succinylcyclohexa-2,4-diene-1-carboxylate. 2-Succinyl-5-enolpyruvyl-6-hydroxy-3-cyclohexene-1-carboxylate <=> (1R,6R)-6-Hydroxy-2-succinylcyclohexa-2,4-diene-1-carboxylate + Pyruvate (R08166, EC 4.2.99.20). Catalysed by 2-succinyl-6-hydroxy-2,4-cyclohexadiene-1-carboxylate synthase: menH (J1899_17650).
(4) (1R,6R)-6-Hydroxy-2-succinylcyclohexa-2,4-diene-1-carboxylate <=> 2-Succinylbenzoate. 2-Succinylbenzoate + H2O <=> (1R,6R)-6-Hydroxy-2-succinylcyclohexa-2,4-diene-1-carboxylate (R04031, EC 4.2.1.113). Catalysed by o-succinylbenzoate synthase: menC (J1899_12595).
(5) 2-Succinylbenzoate <=> 2-Succinylbenzoyl-CoA. ATP + 2-Succinylbenzoate + CoA <=> AMP + Diphosphate + 2-Succinylbenzoyl-CoA (R04030, EC 6.2.1.26). Catalysed by o-succinylbenzoate---CoA ligase: J1899_17640.
(6) 2-Succinylbenzoyl-CoA <=> 1,4-Dihydroxy-2-naphthoyl-CoA. 2-Succinylbenzoyl-CoA <=> 1,4-Dihydroxy-2-naphthoyl-CoA + H2O (R07263, EC 4.1.3.36). Catalysed by naphthoate synthase: menB (J1899_17645).
(7) 1,4-Dihydroxy-2-naphthoyl-CoA <=> 1,4-Dihydroxy-2-naphthoate. 1,4-Dihydroxy-2-naphthoyl-CoA + H2O <=> 1,4-Dihydroxy-2-naphthoate + CoA (R07262, EC 3.1.2.28). Catalysed by 1,4-dihydroxy-2-naphthoyl-CoA hydrolase: J1899_18125.
(8) 1,4-Dihydroxy-2-naphthoate + all-trans-Polyprenyl diphosphate <=> Demethylmenaquinol. all-trans-Polyprenyl diphosphate + 1,4-Dihydroxy-2-naphthoate <=> Demethylmenaquinol + Diphosphate + CO2 (R10757, EC 2.5.1.74). Catalysed by 1,4-dihydroxy-2-naphthoate polyprenyltransferase: J1899_17665.
(9) Demethylmenaquinol <=> Menaquinol. Demethylmenaquinol + S-Adenosyl-L-methionine <=> Menaquinol + S-Adenosyl-L-homocysteine (R09736, EC 2.1.1.163). Catalysed by demethylmenaquinone methyltransferase / 2-methoxy-6-polyprenyl-1,4-benzoquinol methylase: J1899_14180.

[Reaction sequence 13]
(1) D-Glyceraldehyde 3-phosphate + Pyruvate <=> 1-Deoxy-D-xylulose 5-phosphate. Pyruvate + D-Glyceraldehyde 3-phosphate <=> 1-Deoxy-D-xylulose 5-phosphate + CO2 (R05636, EC 2.2.1.7). Catalysed by 1-deoxy-D-xylulose-5-phosphate synthase: J1899_14840.
(2) 1-Deoxy-D-xylulose 5-phosphate <=> 2-C-Methyl-D-erythritol 4-phosphate. 2-C-Methyl-D-erythritol 4-phosphate + NADP+ <=> 1-Deoxy-D-xylulose 5-phosphate + NADPH + H+ (R05688, EC 1.1.1.267). Catalysed by 1-deoxy-D-xylulose-5-phosphate reductoisomerase: J1899_09840.
(3) 2-C-Methyl-D-erythritol 4-phosphate <=> 4-(Cytidine 5'-diphospho)-2-C-methyl-D-erythritol. 2-C-Methyl-D-erythritol 4-phosphate + CTP <=> 4-(Cytidine 5'-diphospho)-2-C-methyl-D-erythritol + Diphosphate (R05633, EC 2.7.7.60). Catalysed by 2-C-methyl-D-erythritol 4-phosphate cytidylyltransferase: J1899_00595.
(4) 4-(Cytidine 5'-diphospho)-2-C-methyl-D-erythritol <=> 2-Phospho-4-(cytidine 5'-diphospho)-2-C-methyl-D-erythritol. 4-(Cytidine 5'-diphospho)-2-C-methyl-D-erythritol + ATP <=> 2-Phospho-4-(cytidine 5'-diphospho)-2-C-methyl-D-erythritol + ADP (R05634, EC 2.7.1.148). Catalysed by 4-diphosphocytidyl-2-C-methyl-D-erythritol kinase: J1899_00285.
(5) 2-Phospho-4-(cytidine 5'-diphospho)-2-C-methyl-D-erythritol <=> 2-C-Methyl-D-erythritol 2,4-cyclodiphosphate. 2-Phospho-4-(cytidine 5'-diphospho)-2-C-methyl-D-erythritol <=> 2-C-Methyl-D-erythritol 2,4-cyclodiphosphate + CMP (R05637, EC 4.6.1.12). Catalysed by 2-C-methyl-D-erythritol 2,4-cyclodiphosphate synthase: J1899_00600.
(6) 2-C-Methyl-D-erythritol 2,4-cyclodiphosphate <=> 1-Hydroxy-2-methyl-2-butenyl 4-diphosphate. 2-C-Methyl-D-erythritol 2,4-cyclodiphosphate + 2 Reduced ferredoxin <=> 1-Hydroxy-2-methyl-2-butenyl 4-diphosphate + H2O + 2 Oxidized ferredoxin (R08689, EC 1.17.7.1). Catalysed by (E)-4-hydroxy-3-methylbut-2-enyl-diphosphate synthase: ispG (J1899_15230). Alternatively: 1-Hydroxy-2-methyl-2-butenyl 4-diphosphate + H2O + Oxidized flavodoxin <=> 2-C-Methyl-D-erythritol 2,4-cyclodiphosphate + Reduced flavodoxin (R10859, EC 1.17.7.3). Catalysed by (E)-4-hydroxy-3-methylbut-2-enyl-diphosphate synthase: ispG.
(7) 1-Hydroxy-2-methyl-2-butenyl 4-diphosphate <=> Isopentenyl diphosphate. 1-Hydroxy-2-methyl-2-butenyl 4-diphosphate + 2 Reduced ferredoxin + 2 H+ <=> Isopentenyl diphosphate + 2 Oxidized ferredoxin + H2O (R05884, EC 1.17.7.4). Catalysed by 4-hydroxy-3-methylbut-2-en-1-yl diphosphate reductase: J1899_15280.
(8) Isopentenyl diphosphate <=> Dimethylallyl diphosphate (R01123, EC 5.3.3.2). Catalysed by isopentenyl-diphosphate Delta-isomerase: J1899_14250.

[Reaction sequence 14]
(1) L-Glutamyl-tRNA(Glu) <=> (S)-4-Amino-5-oxopentanoate. L-Glutamyl-tRNA(Glu) + NADPH + H+ <=> (S)-4-Amino-5-oxopentanoate + tRNA(Glu) + NADP+ (R04109, EC 1.2.1.70). Catalysed by glutamyl-tRNA reductase: J1899_16325.
(2) (S)-4-Amino-5-oxopentanoate <=> 5-Aminolevulinate. 5-Aminolevulinate <=> (S)-4-Amino-5-oxopentanoate (R02272, EC 5.4.3.8). Catalysed by glutamate-1-semialdehyde 2,1-aminomutase: J1899_04910, hemL (J1899_16300).
(3) 5-Aminolevulinate <=> Porphobilinogen. 2 5-Aminolevulinate <=> Porphobilinogen + 2 H2O (R00036, EC 4.2.1.24). Catalysed by porphobilinogen synthase: hemB (J1899_16305).
(4) Porphobilinogen <=> Hydroxymethylbilane. 4 Porphobilinogen + H2O <=> Hydroxymethylbilane + 4 Ammonia (R00084, EC 2.5.1.61). Catalysed by hydroxymethylbilane synthase: hemC (J1899_16315).
(5) Hydroxymethylbilane <=> Uroporphyrinogen III. Hydroxymethylbilane <=> Uroporphyrinogen III + H2O (R03165, EC 4.2.1.75). Catalysed by uroporphyrinogen-III synthase: J1899_16310; uroporphyrinogen III methyltransferase / synthase: cobA (J1899_04400).
(6) Uroporphyrinogen III <=> Coproporphyrinogen III. Uroporphyrinogen III <=> Coproporphyrinogen III + 4 CO2 (R03197, EC 4.1.1.37). Catalysed by uroporphyrinogen decarboxylase: hemE (J1899_07070).
(7) Coproporphyrinogen III <=> Coproporphyrin III. Coproporphyrinogen III + 3 Oxygen <=> Coproporphyrin III + 3 Hydrogen peroxide (R04178, EC 1.3.3.15). Catalysed by protoporphyrinogen/coproporphyrinogen III oxidase: hemG (J1899_04730), hemY (J1899_07080).
(8) Coproporphyrin III <=> Fe-coproporphyrin III. Fe-coproporphyrin III + 2 H+ <=> Coproporphyrin III + Fe2+ (R11329, EC 4.99.1.9). Catalysed by protoporphyrin/coproporphyrin ferrochelatase: hemH (J1899_07075).
(9) Fe-coproporphyrin III <=> Heme. Fe-coproporphyrin III + 2 Hydrogen peroxide <=> Heme + 2 CO2 + 4 H2O (R11522, EC 1.3.98.5). Catalysed by hydrogen peroxide-dependent heme synthase: J1899_21190.

[Reaction sequence 15]
(1) ADP <=> dADP. dADP + Thioredoxin disulfide + H2O <=> Thioredoxin + ADP (R02017, EC 1.17.4.1). Catalysed by ribonucleoside-diphosphate reductase alpha chain: J1899_07945, J1899_13180; ribonucleoside-diphosphate reductase beta chain: J1899_07950, J1899_13175.
(2) dADP <=> dATP. ATP + dADP <=> ADP + dATP (R01137, EC 2.7.4.6). Catalysed by nucleoside-diphosphate kinase: ndk (J1899_14170).
(3) New starting compound: GDP <=> dGDP. dGDP + Thioredoxin disulfide + H2O <=> GDP + Thioredoxin (R02019, EC 1.17.4.1). Catalysed by ribonucleoside-diphosphate reductase alpha chain: J1899_07945, J1899_13180; ribonucleoside-diphosphate reductase beta chain: J1899_07950, J1899_13175.
(4) dGDP <=> dGTP. ATP + dGDP <=> ADP + dGTP (R01857, EC 2.7.4.6). Catalysed by nucleoside-diphosphate kinase: ndk.
(5) New starting compound: CDP <=> dCDP. dCDP + Thioredoxin disulfide + H2O <=> Thioredoxin + CDP (R02024, EC 1.17.4.1). Catalysed by ribonucleoside-diphosphate reductase alpha chain: J1899_07945, J1899_13180; ribonucleoside-diphosphate reductase beta chain: J1899_07950, J1899_13175.
(6) dCDP <=> dCTP. ATP + dCDP <=> ADP + dCTP (R02326, EC 2.7.4.6). Catalysed by nucleoside-diphosphate kinase: ndk.
(7) New starting compound: UDP <=> dUDP. dUDP + Thioredoxin disulfide + H2O <=> Thioredoxin + UDP (R02018, EC 1.17.4.1). Catalysed by ribonucleoside-diphosphate reductase alpha chain: J1899_07945, J1899_13180; ribonucleoside-diphosphate reductase beta chain: J1899_07950, J1899_13175.
(8) dUDP <=> dUTP. ATP + dUDP <=> ADP + dUTP (R02331, EC 2.7.4.6). Catalysed by nucleoside-diphosphate kinase: ndk.

[Reaction sequence 16]
(1) L-Glutamyl-tRNA(Glu) <=> (S)-4-Amino-5-oxopentanoate. Reaction R04109 (J1899_16325), as in step 1 of reaction sequence 14.
(2) (S)-4-Amino-5-oxopentanoate <=> 5-Aminolevulinate. Reaction R02272 (J1899_04910, hemL), as in step 2 of reaction sequence 14.
(3) 5-Aminolevulinate <=> Porphobilinogen. Reaction R00036 (hemB), as in step 3 of reaction sequence 14.
(4) Porphobilinogen <=> Hydroxymethylbilane. Reaction R00084 (hemC), as in step 4 of reaction sequence 14.
(5) Hydroxymethylbilane <=> Uroporphyrinogen III. Reaction R03165 (J1899_16310, cobA), as in step 5 of reaction sequence 14.
(6) Uroporphyrinogen III <=> Precorrin 2. 2 S-Adenosyl-L-methionine + Uroporphyrinogen III <=> 2 S-Adenosyl-L-homocysteine + Precorrin 2 (R03194, EC 2.1.1.107). Catalysed by uroporphyrinogen III methyltransferase / synthase: cobA.
(7) Precorrin 2 <=> Sirohydrochlorin. Precorrin 2 + NAD+ <=> Sirohydrochlorin + NADH + H+ (R03947, EC 1.3.1.76). Catalysed by precorrin-2 dehydrogenase: J1899_04410.
(8) Sirohydrochlorin <=> Siroheme. Siroheme + 2 H+ <=> Fe2+ + Sirohydrochlorin (R02864, EC 4.99.1.4). Catalysed by sirohydrochlorin ferrochelatase: J1899_04405.

[Reaction sequence 17]
(1) GTP <=> Formamidopyrimidine nucleoside triphosphate. Reaction R00428 (folE), as in step 1 of reaction sequence 2.
(2) Formamidopyrimidine nucleoside triphosphate <=> 2,5-Diaminopyrimidine nucleoside triphosphate. Reaction R05046 (folE), as in step 2 of reaction sequence 2.
(3) 2,5-Diaminopyrimidine nucleoside triphosphate <=> 2,5-Diamino-6-(5'-triphosphoryl-3',4'-trihydroxy-2'-oxopentyl)-amino-4-oxopyrimidine. Reaction R05048 (folE), as in step 3 of reaction sequence 2.
(4) 2,5-Diamino-6-(5'-triphosphoryl-3',4'-trihydroxy-2'-oxopentyl)-amino-4-oxopyrimidine <=> 7,8-Dihydroneopterin 3'-triphosphate. Reaction R04639 (folE), as in step 4 of reaction sequence 2.
(5) 7,8-Dihydroneopterin 3'-triphosphate <=> 6-Carboxy-5,6,7,8-tetrahydropterin. 7,8-Dihydroneopterin 3'-triphosphate + H2O <=> 6-Carboxy-5,6,7,8-tetrahydropterin + Acetaldehyde + Triphosphate (R09959, EC 4.1.2.50). Catalysed by 6-pyruvoyltetrahydropterin/6-carboxytetrahydropterin synthase: queD (J1899_05980).
(6) 6-Carboxy-5,6,7,8-tetrahydropterin <=> 7-Carboxy-7-carbaguanine. 6-Carboxy-5,6,7,8-tetrahydropterin <=> 7-Carboxy-7-carbaguanine + Ammonia (R10002, EC 4.3.99.3). Catalysed by 7-carboxy-7-deazaguanine synthase: queE (J1899_05985).
(7) 7-Carboxy-7-carbaguanine <=> 7-Cyano-7-carbaguanine. 2 ATP + Ammonia + 7-Carboxy-7-carbaguanine <=> 2 AMP + 2 Diphosphate + 7-Cyano-7-carbaguanine (R09978, EC 6.3.4.20). Catalysed by 7-cyano-7-deazaguanine synthase: queC (J1899_05975).
(8) 7-Cyano-7-carbaguanine <=> 7-Aminomethyl-7-carbaguanine. 7-Aminomethyl-7-carbaguanine + 2 NADP+ <=> 7-Cyano-7-carbaguanine + 2 NADPH + 2 H+ (R07605, EC 1.7.1.13). Catalysed by 7-cyano-7-deazaguanine reductase: queF (J1899_04070).

[Reaction sequence 18 (genes listed for only part of it)]
(1) Oxaloacetate + Propanoyl-CoA <=> 2-Methylcitrate. 2-Methylcitrate + CoA <=> Propanoyl-CoA + Oxaloacetate + H2O (R00931, EC 2.3.3.5). Catalysed by 2-methylcitrate synthase: citZ (J1899_16790).
(2) 2-Methylcitrate <=> 2-Methyl-trans-aconitate. Reaction R11263.
(3) 2-Methyl-trans-aconitate <=> (Z)-But-2-ene-1,2,3-tricarboxylate. Reaction R11264.
* Alternative to steps 2-3: 2-Methylcitrate <=> (Z)-But-2-ene-1,2,3-tricarboxylate. 2-Methylcitrate <=> (Z)-But-2-ene-1,2,3-tricarboxylate + H2O (R04424, EC 4.2.1.79). Catalysed by 2-methylcitrate dehydratase: J1899_11875.
(4) (Z)-But-2-ene-1,2,3-tricarboxylate <=> (2S,3R)-3-Hydroxybutane-1,2,3-tricarboxylate. (2S,3R)-3-Hydroxybutane-1,2,3-tricarboxylate <=> (Z)-But-2-ene-1,2,3-tricarboxylate + H2O (R04425, EC 4.2.1.99). Catalysed by aconitate hydratase A / 2-methylisocitrate dehydratase: acnA (J1899_11525).
(5) (2S,3R)-3-Hydroxybutane-1,2,3-tricarboxylate <=> Succinate. (2S,3R)-3-Hydroxybutane-1,2,3-tricarboxylate <=> Pyruvate + Succinate (R00409, EC 4.1.3.30). Catalysed by methylisocitrate lyase: prpB (J1899_11870).
(6) Succinate <=> Fumarate. Quinone + Succinate <=> Hydroquinone + Fumarate (R02164, EC 1.3.5.1). Catalysed by succinate dehydrogenase flavoprotein subunit: sdhA (J1899_16500); succinate dehydrogenase iron-sulfur subunit: sdhB (J1899_16495).
(7) Fumarate <=> (S)-Malate. (S)-Malate <=> Fumarate + H2O (R01082, EC 4.2.1.2). Catalysed by fumarate hydratase, class I: J1899_04315; fumarate hydratase, class II: fumC (J1899_06805).
(8) (S)-Malate <=> Oxaloacetate. (S)-Malate + NAD+ <=> Oxaloacetate + NADH + H+ (R00342, EC 1.1.1.37). Catalysed by malate dehydrogenase: mdh (J1899_16780). Alternatively: (S)-Malate + Quinone <=> Oxaloacetate + Hydroquinone (R00361, EC 1.1.5.4). Catalysed by malate dehydrogenase (quinone): J1899_21625.

[Reaction sequence 19]
(1) Phosphoenolpyruvate + D-Erythrose 4-phosphate <=> 2-Dehydro-3-deoxy-D-arabino-heptonate 7-phosphate. Phosphoenolpyruvate + D-Erythrose 4-phosphate + H2O <=> 2-Dehydro-3-deoxy-D-arabino-heptonate 7-phosphate + Orthophosphate (R01826, EC 2.5.1.54). Catalysed by 3-deoxy-7-phosphoheptulonate synthase / chorismate mutase: J1899_17130.
(2) 2-Dehydro-3-deoxy-D-arabino-heptonate 7-phosphate <=> 3-Dehydroquinate. 2-Dehydro-3-deoxy-D-arabino-heptonate 7-phosphate <=> 3-Dehydroquinate + Orthophosphate (R03083, EC 4.2.3.4). Catalysed by 3-dehydroquinate synthase: J1899_14155.
(3) 3-Dehydroquinate <=> 3-Dehydroshikimate. 3-Dehydroquinate <=> 3-Dehydroshikimate + H2O (R03084, EC 4.2.1.10). Catalysed by 3-dehydroquinate dehydratase II: aroQ (J1899_14935).
(4) 3-Dehydroshikimate <=> Shikimate. Shikimate + NADP+ <=> 3-Dehydroshikimate + NADPH + H+ (R02413, EC 1.1.1.25). Catalysed by shikimate dehydrogenase: aroE (J1899_15550).
(5) Shikimate <=> Shikimate 3-phosphate. ATP + Shikimate <=> ADP + Shikimate 3-phosphate (R02412, EC 2.7.1.71). Catalysed by shikimate kinase: J1899_12135.
(6) Shikimate 3-phosphate <=> 5-O-(1-Carboxyvinyl)-3-phosphoshikimate. Phosphoenolpyruvate + Shikimate 3-phosphate <=> Orthophosphate + 5-O-(1-Carboxyvinyl)-3-phosphoshikimate (R03460, EC 2.5.1.19). Catalysed by 3-phosphoshikimate 1-carboxyvinyltransferase: aroA (J1899_14135).
(7) 5-O-(1-Carboxyvinyl)-3-phosphoshikimate <=> Chorismate. 5-O-(1-Carboxyvinyl)-3-phosphoshikimate <=> Chorismate + Orthophosphate (R01714, EC 4.2.3.5). Catalysed by chorismate synthase: aroC (J1899_14160).

[Reaction sequence 20]
(1) Oxaloacetate + Acetyl-CoA <=> Citrate. Citrate + CoA <=> Acetyl-CoA + H2O + Oxaloacetate (R00351, EC 2.3.3.1, 2.3.3.5). Catalysed by citrate synthase: mmgD (J1899_11880), citZ.
(2) Citrate <=> Isocitrate. Citrate <=> cis-Aconitate + H2O (R01325, EC 4.2.1.3). Catalysed by aconitate hydratase: acnA. Then: Isocitrate <=> cis-Aconitate + H2O (R01900, EC 4.2.1.3). Catalysed by aconitate hydratase: acnA. Alternatively: Citrate <=> Isocitrate (R01324, EC 4.2.1.3). Catalysed by aconitate hydratase: acnA.
(3) Isocitrate <=> 2-Oxoglutarate. Isocitrate + NADP+ <=> Oxalosuccinate + NADPH + H+ (R01899, EC 1.1.1.42). Catalysed by isocitrate dehydrogenase: icd (J1899_16785). Then: Oxalosuccinate <=> 2-Oxoglutarate + CO2 (R00268, EC 1.1.1.42). Catalysed by isocitrate dehydrogenase: icd. Alternatively: Isocitrate + NADP+ <=> 2-Oxoglutarate + CO2 + NADPH + H+ (R00267, EC 1.1.1.42). Catalysed by isocitrate dehydrogenase: icd.

[Reaction sequence 21]
(1) 2-Oxoglutarate + Enzyme N6-(lipoyl)lysine => [Dihydrolipoyllysine-residue succinyltransferase] S-succinyldihydrolipoyllysine. 2-Oxoglutarate + Thiamin diphosphate <=> 3-Carboxy-1-hydroxypropyl-ThPP + CO2 (R00621, EC 1.2.4.2). Catalysed by 2-oxoglutarate dehydrogenase E1 component: J1899_11700, J1899_12480. Then: 3-Carboxy-1-hydroxypropyl-ThPP + Enzyme N6-(lipoyl)lysine <=> [Dihydrolipoyllysine-residue succinyltransferase] S-succinyldihydrolipoyllysine + Thiamin diphosphate (R03316, EC 1.2.4.2). Catalysed by 2-oxoglutarate dehydrogenase E1 component: J1899_11700, J1899_12480. Alternatively: 2-Oxoglutarate + Enzyme N6-(lipoyl)lysine <=> [Dihydrolipoyllysine-residue succinyltransferase] S-succinyldihydrolipoyllysine + CO2 (R01700, EC 1.2.4.2). Catalysed by 2-oxoglutarate dehydrogenase E1 component: J1899_11700, J1899_12480.
(2) [Dihydrolipoyllysine-residue succinyltransferase] S-succinyldihydrolipoyllysine => Succinyl-CoA + Enzyme N6-(dihydrolipoyl)lysine. Succinyl-CoA + Enzyme N6-(dihydrolipoyl)lysine <=> CoA + [Dihydrolipoyllysine-residue succinyltransferase] S-succinyldihydrolipoyllysine (R02570, EC 2.3.1.61). Catalysed by 2-oxoglutarate dehydrogenase E2 component (dihydrolipoamide succinyltransferase): odhB (J1899_11695), odhB (J1899_12475).
(3) Enzyme N6-(dihydrolipoyl)lysine <=> Enzyme N6-(lipoyl)lysine. Enzyme N6-(dihydrolipoyl)lysine + NAD+ <=> Enzyme N6-(lipoyl)lysine + NADH + H+ (R07618, EC 1.8.1.4). Catalysed by dihydrolipoyl dehydrogenase: lpdA (J1899_08835), lpdA (J1899_11710), lpdA (J1899_14780), lpdA (J1899_17425).
* Alternative to steps 1-2: 2-Oxoglutarate <=> Succinyl-CoA. 2 Reduced ferredoxin + Succinyl-CoA + CO2 + 2 H+ <=> 2 Oxidized ferredoxin + 2-Oxoglutarate + CoA (R01197, EC 1.2.7.11, 1.2.7.3). Catalysed by 2-oxoglutarate/2-oxoacid ferredoxin oxidoreductase subunit alpha: J1899_10080; 2-oxoglutarate/2-oxoacid ferredoxin oxidoreductase subunit beta: J1899_10085.
(4) Succinyl-CoA <=> Succinate. ATP + Succinate + CoA <=> ADP + Orthophosphate + Succinyl-CoA (R00405, EC 6.2.1.5). Catalysed by succinyl-CoA synthetase alpha subunit: sucD (J1899_09600), sucD (J1899_11685); succinyl-CoA synthetase beta subunit: sucC (J1899_09595), sucC (J1899_11690).
(5) Succinate <=> Fumarate. Reaction R02164 (sdhA, sdhB), as in step 6 of reaction sequence 18.
(6) Fumarate <=> (S)-Malate. Reaction R01082 (J1899_04315, fumC), as in step 7 of reaction sequence 18.
(7) (S)-Malate <=> Oxaloacetate. Reaction R00342 (mdh), as in step 8 of reaction sequence 18. Alternatively: Reaction R00361 (J1899_21625), as in step 8 of reaction sequence 18.

[Reaction sequence 22]
(1) D-Fructose 6-phosphate <=> D-Glucosamine 6-phosphate. L-Glutamine + D-Fructose 6-phosphate <=> L-Glutamate + D-Glucosamine 6-phosphate (R00768, EC 2.6.1.16). Catalysed by glutamine---fructose-6-phosphate transaminase (isomerizing): glmS (J1899_01095).
(2) D-Glucosamine 6-phosphate <=> alpha-D-Glucosamine 1-phosphate. alpha-D-Glucosamine 1-phosphate <=> D-Glucosamine 6-phosphate (R02060, EC 5.4.2.10). Catalysed by phosphoglucosamine mutase: J1899_01085.
(3) alpha-D-Glucosamine 1-phosphate <=> N-Acetyl-alpha-D-glucosamine 1-phosphate. Acetyl-CoA + alpha-D-Glucosamine 1-phosphate <=> CoA + N-Acetyl-alpha-D-glucosamine 1-phosphate (R05332, EC 2.3.1.157). Catalysed by bifunctional UDP-N-acetylglucosamine pyrophosphorylase / glucosamine-1-phosphate N-acetyltransferase: glmU (J1899_00305).
(4) N-Acetyl-alpha-D-glucosamine 1-phosphate <=> UDP-N-acetyl-alpha-D-glucosamine. UTP + N-Acetyl-alpha-D-glucosamine 1-phosphate <=> Diphosphate + UDP-N-acetyl-alpha-D-glucosamine (R00416, EC 2.7.7.23). Catalysed by bifunctional UDP-N-acetylglucosamine pyrophosphorylase / glucosamine-1-phosphate N-acetyltransferase: glmU.
(5) UDP-N-acetyl-alpha-D-glucosamine <=> UDP-N-acetyl-3-(1-carboxyvinyl)-D-glucosamine. Phosphoenolpyruvate + UDP-N-acetyl-alpha-D-glucosamine <=> UDP-N-acetyl-3-(1-carboxyvinyl)-D-glucosamine + Orthophosphate (R00660, EC 2.5.1.7). Catalysed by UDP-N-acetylglucosamine 1-carboxyvinyltransferase: murA (J1899_20860), J1899_21035.
(6) UDP-N-acetyl-3-(1-carboxyvinyl)-D-glucosamine <=> UDP-N-acetylmuramate. UDP-N-acetylmuramate + NAD+ <=> UDP-N-acetyl-3-(1-carboxyvinyl)-D-glucosamine + NADH + H+ (R03191, EC 1.3.1.98). Catalysed by UDP-N-acetylmuramate dehydrogenase: murB (J1899_09180). Alternatively: UDP-N-acetylmuramate + NADP+ <=> UDP-N-acetyl-3-(1-carboxyvinyl)-D-glucosamine + NADPH + H+ (R03192, EC 1.3.1.98). Catalysed by UDP-N-acetylmuramate dehydrogenase: murB.

[Reaction sequence 23]
(1) Chorismate <=> Anthranilate. Chorismate + Ammonia <=> Anthranilate + Pyruvate + H2O (R00985, EC 4.1.3.27). Catalysed by anthranilate synthase component I: trpE (J1899_13115); anthranilate synthase component II: J1899_13110. Alternatively: Chorismate + L-Glutamine <=> Anthranilate + Pyruvate + L-Glutamate (R00986, EC 4.1.3.27). Catalysed by anthranilate synthase component I: trpE; anthranilate synthase component II: J1899_13110.
(2) Anthranilate <=> N-(5-Phospho-D-ribosyl)anthranilate. N-(5-Phospho-D-ribosyl)anthranilate + Diphosphate <=> Anthranilate + 5-Phospho-alpha-D-ribose 1-diphosphate (R01073, EC 2.4.2.18). Catalysed by anthranilate phosphoribosyltransferase: trpD (J1899_13105).
(3) N-(5-Phospho-D-ribosyl)anthranilate <=> 1-(2-Carboxyphenylamino)-1-deoxy-D-ribulose 5-phosphate (R03509, EC 5.3.1.24). Catalysed by phosphoribosylanthranilate isomerase: J1899_13095.
(4) 1-(2-Carboxyphenylamino)-1-deoxy-D-ribulose 5-phosphate <=> Indoleglycerol phosphate. 1-(2-Carboxyphenylamino)-1-deoxy-D-ribulose 5-phosphate <=> Indoleglycerol phosphate + CO2 + H2O (R03508, EC 4.1.1.48). Catalysed by indole-3-glycerol phosphate synthase: trpC (J1899_13100).
(5) Indoleglycerol phosphate <=> L-Tryptophan. L-Serine + Indoleglycerol phosphate <=> L-Tryptophan + D-Glyceraldehyde 3-phosphate + H2O (R02722, EC 4.2.1.20). Catalysed by tryptophan synthase alpha chain: J1899_13085; tryptophan synthase beta chain: trpB (J1899_13090).

[Reaction sequence 24]
(1) L-Glutamate <=> N-Acetyl-L-glutamate. Acetyl-CoA + L-Glutamate <=> CoA + N-Acetyl-L-glutamate (R00259, EC 2.3.1.1). Catalysed by glutamate N-acetyltransferase / amino-acid N-acetyltransferase: argJ (J1899_07415).
(2) N-Acetyl-L-glutamate <=> N-Acetyl-L-glutamate 5-phosphate. ATP + N-Acetyl-L-glutamate <=> ADP + N-Acetyl-L-glutamate 5-phosphate (R02649, EC 2.7.2.8). Catalysed by acetylglutamate kinase: argB (J1899_07420).
(3) N-Acetyl-L-glutamate 5-phosphate <=> N-Acetyl-L-glutamate 5-semialdehyde. N-Acetyl-L-glutamate 5-semialdehyde + Orthophosphate + NADP+ <=> N-Acetyl-L-glutamate 5-phosphate + NADPH + H+ (R03443, EC 1.2.1.38). Catalysed by N-acetyl-gamma-glutamyl-phosphate reductase: J1899_07410.
(4) N-Acetyl-L-glutamate 5-semialdehyde <=> N-Acetylornithine. N-Acetylornithine + 2-Oxoglutarate <=> N-Acetyl-L-glutamate 5-semialdehyde + L-Glutamate (R02283, EC 2.6.1.11). Catalysed by acetylornithine/N-succinyldiaminopimelate aminotransferase: J1899_07425.
(5) N-Acetylornithine <=> L-Ornithine. N-Acetylornithine + H2O <=> Acetate + L-Ornithine (R00669, EC 3.5.1.16). Catalysed by acetylornithine deacetylase: J1899_13485. Alternatively: N-Acetylornithine + L-Glutamate <=> L-Ornithine + N-Acetyl-L-glutamate (R02282, EC 2.3.1.35). Catalysed by glutamate N-acetyltransferase / amino-acid N-acetyltransferase: argJ.

[Reaction sequence 25]
(1) L-Aspartate <=> 4-Phospho-L-aspartate. Reaction R00480 (J1899_03510, dapG, J1899_16515), as in step 1 of reaction sequence 9.
(2) 4-Phospho-L-aspartate <=> L-Aspartate 4-semialdehyde. Reaction R02291 (asd), as in step 2 of reaction sequence 9.
(3) L-Aspartate 4-semialdehyde <=> L-Homoserine. L-Homoserine + NAD+ <=> L-Aspartate 4-semialdehyde + NADH + H+ (R01773, EC 1.1.1.3). Catalysed by homoserine dehydrogenase: J1899_18730. Alternatively: L-Homoserine + NADP+ <=> L-Aspartate 4-semialdehyde + NADPH + H+ (R01775, EC 1.1.1.3). Catalysed by homoserine dehydrogenase: J1899_18730.
(4) L-Homoserine <=> O-Phospho-L-homoserine. ATP + L-Homoserine <=> ADP + O-Phospho-L-homoserine (R01771, EC 2.7.1.39). Catalysed by homoserine kinase: J1899_18720.
(5) O-Phospho-L-homoserine <=> L-Threonine. O-Phospho-L-homoserine + H2O <=> L-Threonine + Orthophosphate (R01466, EC 4.2.3.1). Catalysed by threonine synthase: J1899_18725.

[Reaction sequence 26]
(1) IMP <=> Xanthosine 5'-phosphate. IMP + NAD+ + H2O <=> Xanthosine 5'-phosphate + NADH + H+ (R01130, EC 1.1.1.205). Catalysed by IMP dehydrogenase: guaB (J1899_00075).
(2) Xanthosine 5'-phosphate <=> GMP. ATP + Xanthosine 5'-phosphate + Ammonia <=> AMP + Diphosphate + GMP (R01230, EC 6.3.5.2). Catalysed by GMP synthase (glutamine-hydrolysing): guaA (J1899_02580). Alternatively: ATP + Xanthosine 5'-phosphate + L-Glutamine + H2O <=> AMP + Diphosphate + GMP + L-Glutamate (R01231, EC 6.3.5.2). Catalysed by GMP synthase (glutamine-hydrolysing): guaA.
(3) GMP <=> GDP. ATP + GMP <=> ADP + GDP (R00332, EC 2.7.4.8). Catalysed by guanylate kinase: gmk (J1899_09360).
(4) GDP <=> GTP. ATP + GDP <=> ADP + GTP (R00330, EC 2.7.4.6). Catalysed by nucleoside-diphosphate kinase: ndk.

This pathway is Metabolic pathways - Cytobacillus gottheilii.
KEGG pathway cgot01100
